Propanoate metabolism - Listeria monocytogenes R479a (serotype 1/2a)
KEGG pathway lmr00640
Organism: Listeria monocytogenes R479a (serotype 1/2a) (Prokaryotes > Bacteria > Bacilli > Listeria)
The steps and any description are KEGG's general ones. This genome's genes are matched to them by orthology.
Class: Metabolism > Carbohydrate metabolism

[Reactions]
- 3-Oxopropanoate => Acetyl-CoA. 3-Oxopropanoate + CoA + NAD+ <=> Acetyl-CoA + CO2 + NADH + H+ (R00705, EC 1.2.1.18, 1.2.1.27). Catalysed by malonate-semialdehyde dehydrogenase (acetylating) / methylmalonate-semialdehyde dehydrogenase: mmsA (LMR479A_0394).
- 3-Oxopropanoate => Acetyl-CoA. 3-Oxopropanoate + CoA + NADP+ <=> Acetyl-CoA + CO2 + NADPH + H+ (R00706, EC 1.2.1.18). Catalysed by malonate-semialdehyde dehydrogenase (acetylating) / methylmalonate-semialdehyde dehydrogenase: mmsA.
- Oxaloacetate + Propanoyl-CoA <=> 2-Methylcitrate. 2-Methylcitrate + CoA <=> Propanoyl-CoA + Oxaloacetate + H2O (R00931, EC 2.3.3.5). Catalysed by 2-methylcitrate synthase: citZ (LMR479A_1661).
- (Z)-But-2-ene-1,2,3-tricarboxylate <=> (2S,3R)-3-Hydroxybutane-1,2,3-tricarboxylate. (2S,3R)-3-Hydroxybutane-1,2,3-tricarboxylate <=> (Z)-But-2-ene-1,2,3-tricarboxylate + H2O (R04425, EC 4.2.1.99). Catalysed by aconitate hydratase A / 2-methylisocitrate dehydratase: citB (LMR479A_1738).
- Propanoyl-CoA <=> Propionyladenylate. Propionyladenylate + CoA <=> AMP + Propanoyl-CoA (R00926, EC 6.2.1.1). Catalysed by acetyl-CoA synthetase: ytcI (LMR479A_2857).
- Propionyladenylate <=> Propanoate. ATP + Propanoate <=> Diphosphate + Propionyladenylate (R01354, EC 6.2.1.1). Catalysed by acetyl-CoA synthetase: ytcI.
- Propanoyl phosphate <=> Propanoyl-CoA. Propanoyl-CoA + Orthophosphate <=> Propanoyl phosphate + CoA (R00921, EC 2.3.1.222, 2.3.1.8). Catalysed by phosphate acetyltransferase: pta (LMR479A_2214); phosphate propanoyltransferase: LMR479A_1181.
- 2-Oxobutanoate <=> Propanoyl-CoA. 2-Oxobutanoate + CoA <=> Propanoyl-CoA + Formate (R06987, EC 2.3.1.54). Catalysed by formate C-acetyltransferase: pflB (LMR479A_1494), pfl (LMR479A_2026).
- Thiamin diphosphate + 2-Oxobutanoate => 2-(alpha-Hydroxypropyl)thiamine diphosphate. 2-Oxobutanoate + Thiamin diphosphate <=> 2-(alpha-Hydroxypropyl)thiamine diphosphate + CO2 (R10996, EC 1.2.4.4). Catalysed by 2-oxoisovalerate dehydrogenase E1 component subunit alpha: bkdAA (LMR479A_1459); 2-oxoisovalerate dehydrogenase E1 component subunit beta: bkdAB (LMR479A_1460).
- 2-(alpha-Hydroxypropyl)thiamine diphosphate + Enzyme N6-(lipoyl)lysine <=> Enzyme N6-(S-propyldihydrolipoyl)lysine + Thiamin diphosphate (R10997, EC 1.2.4.4). Catalysed by 2-oxoisovalerate dehydrogenase E1 component subunit alpha: bkdAA; 2-oxoisovalerate dehydrogenase E1 component subunit beta: bkdAB.
- Enzyme N6-(S-propyldihydrolipoyl)lysine => Enzyme N6-(dihydrolipoyl)lysine + Propanoyl-CoA. Propanoyl-CoA + Enzyme N6-(dihydrolipoyl)lysine <=> CoA + Enzyme N6-(S-propyldihydrolipoyl)lysine (R10998, EC 2.3.1.168). Catalysed by 2-oxoisovalerate dehydrogenase E2 component (dihydrolipoyl transacylase): bkdB (LMR479A_1461).
- Enzyme N6-(dihydrolipoyl)lysine => Enzyme N6-(lipoyl)lysine. Enzyme N6-(dihydrolipoyl)lysine + NAD+ <=> Enzyme N6-(lipoyl)lysine + NADH + H+ (R07618, EC 1.8.1.4). Catalysed by dihydrolipoyl dehydrogenase: pdhD (LMR479A_1083), lpdV (LMR479A_1458).
- Propanoate <=> Propanoyl-CoA. Acetyl-CoA + Propanoate <=> Acetate + Propanoyl-CoA (R00928, EC 2.8.3.1). Catalysed by propionate CoA-transferase: LMR479A_2284.
- Propanoate <=> Propanoyl phosphate. ATP + Propanoate <=> ADP + Propanoyl phosphate (R01353, EC 2.7.2.1). Catalysed by acetate kinase: ackA (LMR479A_1189), ackA (LMR479A_1675).
- Propenoyl-CoA => Propanoyl-CoA. Propanoyl-CoA + NADP+ <=> Propenoyl-CoA + NADPH + H+ (R00919, EC 1.3.1.-). Catalysed by acrylyl-CoA reductase (NADPH): yhfP (LMR479A_0792).
- Acetyl-CoA => Malonyl-CoA. ATP + Acetyl-CoA + HCO3- <=> ADP + Orthophosphate + Malonyl-CoA (R00742, EC 6.4.1.2). Catalysed by acetyl-CoA carboxylase, biotin carboxylase subunit: accC (LMR479A_1444); acetyl-CoA carboxylase carboxyl transferase subunit alpha: accA (LMR479A_1666); acetyl-CoA carboxylase carboxyl transferase subunit beta: accD (LMR479A_1667); acetyl-CoA carboxylase biotin carboxyl carrier protein: accB (LMR479A_1443).
- (S)-Methylmalonate semialdehyde => Propanoyl-CoA. (S)-Methylmalonate semialdehyde + CoA + NAD+ <=> Propanoyl-CoA + CO2 + NADH + H+ (R00935, EC 1.2.1.27). Catalysed by malonate-semialdehyde dehydrogenase (acetylating) / methylmalonate-semialdehyde dehydrogenase: mmsA.
- 2-Hydroxybutanoic acid <=> 2-Oxobutanoate. 2-Hydroxybutanoic acid + NAD+ <=> 2-Oxobutanoate + NADH + H+ (R01000, EC 1.1.1.27). Catalysed by L-lactate dehydrogenase: ldh (LMR479A_0219), ldh (LMR479A_1627), LMR479A_1766.
- Glycerone phosphate => Methylglyoxal. Glycerone phosphate <=> Methylglyoxal + Orthophosphate (R01016, EC 4.2.3.3). Catalysed by methylglyoxal synthase: mgsA (LMR479A_2015).
- Methylglyoxal => Hydroxyacetone. Methylglyoxal + NADPH + H+ <=> Hydroxyacetone + NADP+ (R02528, EC 1.1.1.-). Catalysed by NADP-dependent alcohol dehydrogenase: yugJ (LMR479A_0566).
- (S)-Lactaldehyde <=> Methylglyoxal. (S)-Lactaldehyde + NADP+ <=> Methylglyoxal + NADPH + H+ (R02260, EC 1.1.1.283). Catalysed by methylglyoxal/glyoxal reductase: yvgN (LMR479A_0841).
- Propane-1,2-diol => Propanal. Propane-1,2-diol <=> Propanal + H2O (R02376, EC 4.2.1.28). Catalysed by propanediol dehydratase large subunit: pduC (LMR479A_1174); propanediol dehydratase medium subunit: pduD (LMR479A_1175); propanediol dehydratase small subunit: pduE (LMR479A_1176).
- Propanal => Propane-1-ol. Propane-1-ol + NAD+ <=> Propanal + NADH + H+ (R02377, EC 1.1.1.202). Catalysed by 1-propanol dehydrogenase: LMR479A_1187.
- Propanal => Propanoyl-CoA. Propanal + NAD+ + CoA <=> Propanoyl-CoA + NADH + H+ (R09097, EC 1.2.1.87). Catalysed by propionaldehyde dehydrogenase: eutE (LMR479A_1186).
- (S)-Lactate <=> Lactoyl-CoA. Lactoyl-CoA + Propanoate <=> (S)-Lactate + Propanoyl-CoA (R01449, EC 2.8.3.1). Catalysed by propionate CoA-transferase: LMR479A_2284.
